Metabolic pathways - Xanthomonas citri subsp. citri 306 (part 7 of 8)
KEGG pathway xct01100
Organism: Xanthomonas citri subsp. citri 306 (Prokaryotes > Bacteria > other Gammaproteobacteria > Xanthomonas)
Projected from a reference pathway through KEGG orthologs, so not all of it need apply to this organism.

Further reactions:
2-Polyprenyl-6-methoxy-1,4-benzoquinone <=> 2-Polyprenyl-3-methyl-6-methoxy-1,4-benzoquinone. 2-Polyprenyl-6-methoxy-1,4-benzoquinone + S-Adenosyl-L-methionine <=> 2-Polyprenyl-3-methyl-6-methoxy-1,4-benzoquinone + S-Adenosyl-L-homocysteine (R08774). Catalysed by demethylmenaquinone methyltransferase / 2-methoxy-6-polyprenyl-1,4-benzoquinol methylase: J151_00764.
2-Polyprenyl-3-methyl-6-methoxy-1,4-benzoquinone <=> 2-Polyprenyl-3-methyl-5-hydroxy-6-methoxy-1,4-benzoquinone. 2-Polyprenyl-3-methyl-6-methoxy-1,4-benzoquinone + Reduced acceptor + Oxygen <=> 2-Polyprenyl-3-methyl-5-hydroxy-6-methoxy-1,4-benzoquinone + Acceptor + H2O (R08775, EC 1.14.13.-). Catalysed by 3-demethoxyubiquinol 3-hydroxylase: J151_01000; 3-demethoxyubiquinol 3-hydroxylase: J151_00609.
Links Ubiquinol and Ubiquinone. 2 Ubiquinol + Oxygen + 4 H+ <=> 2 Ubiquinone + 2 H2O + 4 H+ (R11325, EC 7.1.1.7). Catalysed by cytochrome bd ubiquinol oxidase subunit I: J151_02509, J151_03168, J151_03915; cytochrome bd ubiquinol oxidase subunit II: J151_02510, J151_03167, J151_03916.
Links Ubiquinol and Ubiquinone. 2 Ubiquinol + Oxygen + 8 H+ <=> 2 Ubiquinone + 2 H2O + 8 H+ (R11335, EC 7.1.1.3). Catalysed by cytochrome o ubiquinol oxidase subunit II: J151_01400; cytochrome o ubiquinol oxidase subunit I: J151_01401.
L-Homocysteine <=> L-Methionine. S-Methyl-L-methionine + L-Homocysteine <=> 2 L-Methionine (R11063, EC 2.1.1.10). Catalysed by homocysteine S-methyltransferase: J151_01538.
meso-2,6-Diaminoheptanedioate <=> UDP-N-acetylmuramoyl-L-alanyl-gamma-D-glutamyl-meso-2,6-diaminopimelate. ATP + UDP-N-acetylmuramoyl-L-alanyl-D-glutamate + meso-2,6-Diaminoheptanedioate <=> ADP + Orthophosphate + UDP-N-acetylmuramoyl-L-alanyl-gamma-D-glutamyl-meso-2,6-diaminopimelate (R02788, EC 6.3.2.13). Catalysed by UDP-N-acetylmuramoyl-L-alanyl-D-glutamate--2,6-diaminopimelate ligase: J151_00900.
UDP-N-acetylmuramoyl-L-alanyl-gamma-D-glutamyl-meso-2,6-diaminopimelate <=> UDP-N-acetylmuramoyl-L-alanyl-D-glutamyl-6-carboxy-L-lysyl-D-alanyl-D-alanine. ATP + UDP-N-acetylmuramoyl-L-alanyl-gamma-D-glutamyl-meso-2,6-diaminopimelate + D-Alanyl-D-alanine <=> ADP + Orthophosphate + UDP-N-acetylmuramoyl-L-alanyl-D-glutamyl-6-carboxy-L-lysyl-D-alanyl-D-alanine (R04617, EC 6.3.2.10). Catalysed by UDP-N-acetylmuramoyl-tripeptide--D-alanyl-D-alanine ligase: J151_00901.
UDP-N-acetylmuramoyl-L-alanyl-D-glutamyl-6-carboxy-L-lysyl-D-alanyl-D-alanine <=> Undecaprenyl-diphospho-N-acetylmuramoyl-L-alanyl-D-glutamyl-meso-2,6-diaminopimeloyl-D-alanyl-D-alanine. UDP-N-acetylmuramoyl-L-alanyl-D-glutamyl-6-carboxy-L-lysyl-D-alanyl-D-alanine + di-trans,poly-cis-Undecaprenyl phosphate <=> UMP + Undecaprenyl-diphospho-N-acetylmuramoyl-L-alanyl-D-glutamyl-meso-2,6-diaminopimeloyl-D-alanyl-D-alanine (R05630, EC 2.7.8.13). Catalysed by phospho-N-acetylmuramoyl-pentapeptide-transferase: J151_00902.
Undecaprenyl-diphospho-N-acetylmuramoyl-L-alanyl-D-glutamyl-meso-2,6-diaminopimeloyl-D-alanyl-D-alanine <=> Undecaprenyl-diphospho-N-acetylmuramoyl-(N-acetylglucosamine)-L-alanyl-D-glutamyl-meso-2,6-diaminopimeloyl-D-alanyl-D-alanine. Undecaprenyl-diphospho-N-acetylmuramoyl-L-alanyl-D-glutamyl-meso-2,6-diaminopimeloyl-D-alanyl-D-alanine + UDP-N-acetyl-alpha-D-glucosamine <=> Undecaprenyl-diphospho-N-acetylmuramoyl-(N-acetylglucosamine)-L-alanyl-D-glutamyl-meso-2,6-diaminopimeloyl-D-alanyl-D-alanine + UDP (R05032, EC 2.4.1.227). Catalysed by UDP-N-acetylglucosamine--N-acetylmuramyl-(pentapeptide) pyrophosphoryl-undecaprenol N-acetylglucosamine transferase: J151_00904.
UDP-glucose <=> D-Glucose 1-phosphate. UDP-glucose + H2O <=> UMP + D-Glucose 1-phosphate (R00287, EC 3.6.1.9). Catalysed by nucleoside triphosphate diphosphatase: J151_03251.
Sucrose <=> D-Glucose + D-Fructose. Sucrose + H2O <=> D-Fructose + D-Glucose (R00801, EC 3.2.1.20). Catalysed by alpha-glucosidase: J151_02781, J151_02785, J151_03497.
Sucrose <=> D-Fructose. Sucrose + Amylose <=> D-Fructose + Amylose (R01823, EC 2.4.1.4). Catalysed by amylosucrase: J151_03678.
alpha,alpha-Trehalose <=> D-Glucose. alpha,alpha-Trehalose + H2O <=> 2 D-Glucose (R00010, EC 3.2.1.28). Catalysed by alpha,alpha-trehalase: J151_00726.
UDP-glucose <=> alpha,alpha'-Trehalose 6-phosphate. UDP-glucose + alpha-D-Glucose 6-phosphate <=> UDP + alpha,alpha'-Trehalose 6-phosphate (R02737, EC 2.4.1.15). Catalysed by trehalose 6-phosphate synthase: J151_03396.
alpha,alpha'-Trehalose 6-phosphate <=> alpha,alpha-Trehalose. alpha,alpha'-Trehalose 6-phosphate + H2O <=> alpha,alpha-Trehalose + Orthophosphate (R02778, EC 3.1.3.12). Catalysed by trehalose 6-phosphate phosphatase: J151_03394.
UDP-glucose <=> Cellulose. UDP-glucose + Cellulose <=> UDP + Cellulose (R02889, EC 2.4.1.12). Catalysed by cellulose synthase (UDP-forming): J151_03703.
Cellobiose <=> D-Glucose. Cellobiose + H2O <=> 2 D-Glucose (R00306, EC 3.2.1.21). Catalysed by beta-glucosidase: J151_01595, J151_01949, J151_03262, J151_04048, J151_04414.
Cellulose <=> Cellodextrin. Cellulose + H2O <=> Cellulose + Cellodextrin (R11307, EC 3.2.1.4). Catalysed by endoglucanase: J151_00141, J151_00142, J151_00143, J151_00467, J151_00735, J151_02699.
Cellodextrin <=> Cellobiose. Cellodextrin + (n-2) H2O <=> (n-2) D-Glucose + Cellobiose (R02887, EC 3.2.1.21). Catalysed by beta-glucosidase: J151_01595, J151_01949, J151_03262, J151_04048, J151_04414.
Cellodextrin <=> Cellobiose (R11308, EC 3.2.1.4). Catalysed by endoglucanase: J151_00141, J151_00142, J151_00143, J151_00467, J151_00735, J151_02699.
beta-D-Glucoside <=> D-Glucose. beta-D-Glucoside + H2O <=> D-Glucose + ROH (R03527, EC 3.2.1.21). Catalysed by beta-glucosidase: J151_01595, J151_01949, J151_03262, J151_04048, J151_04414.
D-Glucuronolactone <=> D-Glucarate. D-Glucuronolactone + NAD+ + 2 H2O <=> D-Glucarate + NADH + H+ (R02957, EC 1.2.1.3). Catalysed by aldehyde dehydrogenase (NAD+): J151_01009, J151_04420.
L-Arabinono-1,4-lactone <=> L-Arabinonate. L-Arabinono-1,4-lactone + H2O <=> L-Arabinonate (R02526, EC 3.1.1.15). Catalysed by L-arabinonolactonase: J151_01918.
O-Succinyl-L-homoserine <=> 2-Oxobutanoate. O-Succinyl-L-homoserine + H2O <=> 2-Oxobutanoate + Succinate + Ammonia (R00999, EC 2.5.1.48). Catalysed by cystathionine gamma-synthase: J151_03225.
O-Succinyl-L-homoserine <=> L-Homocysteine. O-Succinyl-L-homoserine + Hydrogen sulfide <=> L-Homocysteine + Succinate (R01288, EC 2.5.1.48). Catalysed by cystathionine gamma-synthase: J151_03225.
Indole-3-acetaldehyde <=> Indole-3-acetate. Indole-3-acetaldehyde + NAD+ + H2O <=> Indole-3-acetate + NADH + H+ (R02678, EC 1.2.1.3). Catalysed by aldehyde dehydrogenase (NAD+): J151_01009, J151_04420.
L-Formylkynurenine <=> Formylanthranilate. L-Formylkynurenine + H2O <=> Formylanthranilate + L-Alanine (R03936, EC 3.7.1.3). Catalysed by kynureninase: J151_01753.
Anthranilate <=> L-Kynurenine. L-Kynurenine + H2O <=> Anthranilate + L-Alanine (R00987, EC 3.7.1.3). Catalysed by kynureninase: J151_01753.
3-Hydroxyanthranilate <=> Cinnavalininate. 2 3-Hydroxyanthranilate + 4 Oxygen <=> Cinnavalininate + 2 Superoxide + 2 Hydrogen peroxide + 2 H+ (R02670, EC 1.11.1.21, 1.11.1.6). Catalysed by catalase: J151_01350, J151_04168, J151_04208; catalase-peroxidase: J151_01443.
Nicotinate D-ribonucleotide <=> Nicotinate. Nicotinate D-ribonucleotide + Diphosphate + ADP + Orthophosphate <=> Nicotinate + 5-Phospho-alpha-D-ribose 1-diphosphate + ATP + H2O + H+ (R01724, EC 6.3.4.21). Catalysed by nicotinate phosphoribosyltransferase: J151_03707.
Nicotinate D-ribonucleotide <=> Deamino-NAD+. Deamino-NAD+ + H2O <=> AMP + Nicotinate D-ribonucleotide (R03004, EC 3.6.1.22, 3.6.1.9). Catalysed by NAD+ diphosphatase: J151_00624; nucleoside triphosphate diphosphatase: J151_03251.
Nicotinate D-ribonucleotide <=> Nicotinate D-ribonucleoside. Nicotinate D-ribonucleotide + H2O <=> Nicotinate D-ribonucleoside + Orthophosphate (R03346, EC 3.1.3.5). Catalysed by 5'-nucleotidase: J151_01748; 5'/3'-nucleotidase: J151_01879.
NAD+ <=> NADP+. ATP + NAD+ <=> ADP + NADP+ (R00104, EC 2.7.1.23). Catalysed by NAD+ kinase: J151_01747.
NAD+ <=> NADP+. NADPH + NAD+ + H+ <=> NADP+ + NADH + H+ (R13176, EC 7.1.1.1). Catalysed by proton-translocating NAD(P)+ transhydrogenase subunit alpha: J151_01044, J151_01049; proton-translocating NAD(P)+ transhydrogenase subunit beta: J151_01050.
dGDP <=> dGTP. dGTP + Pyruvate <=> dGDP + Phosphoenolpyruvate (R01858, EC 2.7.1.40). Catalysed by pyruvate kinase: J151_03529.
dGDP <=> dGMP. ATP + dGMP <=> ADP + dGDP (R02090, EC 2.7.4.8). Catalysed by guanylate kinase: J151_03580.
dCDP <=> dCMP. ATP + dCMP <=> ADP + dCDP (R01665, EC 2.7.4.25). Catalysed by CMP/dCMP kinase: J151_02471.
4-Methyl-2-oxopentanoate <=> L-Leucine. L-Leucine + H2O + NAD+ <=> 4-Methyl-2-oxopentanoate + Ammonia + NADH + H+ (R01088, EC 1.4.1.9). Catalysed by leucine dehydrogenase: J151_01495.
Links Enzyme N6-(lipoyl)lysine + 4-Methyl-2-oxopentanoate and [Dihydrolipoyllysine-residue (2-methylpropanoyl)transferase] S-(3-methylbutanoyl)dihydrolipoyllysine. 4-Methyl-2-oxopentanoate + Enzyme N6-(lipoyl)lysine <=> [Dihydrolipoyllysine-residue (2-methylpropanoyl)transferase] S-(3-methylbutanoyl)dihydrolipoyllysine + CO2 (R01702, EC 1.2.4.4). Catalysed by 2-oxoisovalerate dehydrogenase E1 component subunit alpha: J151_00570; 2-oxoisovalerate dehydrogenase E1 component subunit beta: J151_00569.
1,4-beta-D-Mannan <=> D-Mannose. 1,4-beta-D-Mannan + (n-1) H2O <=> n D-Mannose (R01332, EC 3.2.1.78). Catalysed by mannan endo-1,4-beta-mannosidase: J151_01952.
L-Alanine <=> D-Alanine (R00401, EC 5.1.1.1). Catalysed by alanine racemase: J151_03872.
L-Arginine <=> D-Arginine (R00567, EC 5.1.1.10). Catalysed by amino-acid racemase: J151_01958.
Indole <=> L-Tryptophan. L-Serine + Indole <=> L-Tryptophan + H2O (R00674, EC 4.2.1.20). Catalysed by tryptophan synthase alpha chain: J151_02896; tryptophan synthase beta chain: J151_02898.
Pyridoxal phosphate <=> Pyridoxamine phosphate. Pyridoxamine phosphate + H2O + Oxygen <=> Pyridoxal phosphate + Ammonia + Hydrogen peroxide (R00277, EC 1.4.3.5). Catalysed by pyridoxamine 5'-phosphate oxidase: J151_03195.
Pyridoxamine phosphate <=> Pyridoxamine. ATP + Pyridoxamine <=> ADP + Pyridoxamine phosphate (R02493, EC 2.7.1.35). Catalysed by pyridoxine kinase: J151_01675.
D-Gluconic acid <=> D-Glucono-1,5-lactone. D-Glucono-1,5-lactone + H2O <=> D-Gluconic acid (R01519, EC 3.1.1.17). Catalysed by gluconolactonase: J151_00670, J151_04429.
D-Glucono-1,5-lactone <=> D-Glucose. D-Glucose + Ubiquinone <=> D-Glucono-1,5-lactone + Ubiquinol (R06620, EC 1.1.5.2). Catalysed by quinoprotein glucose dehydrogenase: J151_01786, J151_03397.
D-Gluconic acid <=> 6-Phospho-D-gluconate. ATP + D-Gluconic acid <=> ADP + 6-Phospho-D-gluconate (R01737, EC 2.7.1.12). Catalysed by gluconokinase: J151_04380.
2-Dehydro-3-deoxy-D-gluconate <=> (4S)-4,6-Dihydroxy-2,5-dioxohexanoate. 2-Dehydro-3-deoxy-D-gluconate + NAD+ <=> (4S)-4,6-Dihydroxy-2,5-dioxohexanoate + NADH + H+ (R01542, EC 1.1.1.127). Catalysed by 2-dehydro-3-deoxy-D-gluconate 5-dehydrogenase: J151_00285.
O-Phospho-L-serine <=> L-Cysteine. O-Phospho-L-serine + Hydrogen sulfide <=> L-Cysteine + Orthophosphate (R07274, EC 2.5.1.47). Catalysed by cysteine synthase: J151_03525.
Tryptamine <=> Indole-3-acetaldehyde. Tryptamine + H2O + Oxygen <=> Indole-3-acetaldehyde + Ammonia + Hydrogen peroxide (R02173, EC 1.4.3.4). Catalysed by monoamine oxidase: J151_03610.
Thymidine <=> dTMP. ATP + Thymidine <=> ADP + dTMP (R01567, EC 2.7.1.21). Catalysed by thymidine kinase: J151_04463.
dTTP <=> dTMP. dTTP + H2O <=> dTMP + Diphosphate (R11323, EC 3.6.1.9, 3.6.1.-). Catalysed by nucleoside triphosphate diphosphatase: J151_03251; nucleoside triphosphate pyrophosphatase: J151_02953.
dTMP <=> Thymine. dTMP + H2O <=> Thymine + 2-Deoxy-D-ribose 1-phosphate (R12956, EC 3.2.2.10). Catalysed by pyrimidine/purine-5'-nucleotide nucleosidase: J151_02852.
Thymidine <=> dTMP. dTMP + H2O <=> Thymidine + Orthophosphate (R01569, EC 3.1.3.5). Catalysed by 5'-nucleotidase: J151_01748; 5'/3'-nucleotidase: J151_01879.
7,8-Diaminononanoate <=> 8-Amino-7-(carboxyamino)nonanoate. 7,8-Diaminononanoate + CO2 <=> 8-Amino-7-(carboxyamino)nonanoate (R12933, EC 6.3.3.3). Catalysed by dethiobiotin synthetase: J151_03802.
3-Hydroxypimeloyl-CoA <=> 3-Oxopimeloyl-CoA. 3-Hydroxypimeloyl-CoA + NAD+ <=> 3-Oxopimeloyl-CoA + NADH + H+ (R05305, EC 1.1.1.35). Catalysed by 3-hydroxyacyl-CoA dehydrogenase / enoyl-CoA hydratase / 3-hydroxybutyryl-CoA epimerase: J151_01462; 3-hydroxyacyl-CoA dehydrogenase: J151_02172.
3-Oxopimeloyl-CoA <=> Glutaryl-CoA. 3-Oxopimeloyl-CoA + CoA <=> Glutaryl-CoA + Acetyl-CoA (R05586, EC 2.3.1.16). Catalysed by acetyl-CoA acyltransferase: J151_02171.
Biotin <=> Biotinyl-5'-AMP. ATP + Biotin <=> Diphosphate + Biotinyl-5'-AMP (R01074, EC 6.3.4.15). Catalysed by BirA family transcriptional regulator, biotin operon repressor / biotin---[acetyl-CoA-carboxylase] ligase: J151_04197.
Biotinyl-5'-AMP <=> Holo-[carboxylase]. Biotinyl-5'-AMP + Apo-[carboxylase] <=> AMP + Holo-[carboxylase] (R05145, EC 6.3.4.15). Catalysed by BirA family transcriptional regulator, biotin operon repressor / biotin---[acetyl-CoA-carboxylase] ligase: J151_04197.
Allantoate <=> (S)-Ureidoglycine. Allantoate + H2O <=> (S)-Ureidoglycine + Ammonia + CO2 (R02423, EC 3.5.3.9). Catalysed by allantoate deiminase: J151_00420.
Urea <=> Urea-1-carboxylate. ATP + Urea + HCO3- <=> ADP + Orthophosphate + Urea-1-carboxylate (R00774, EC 6.3.4.6). Catalysed by urea/guanidine carboxylase: J151_04509.
HCO3- <=> CO2. HCO3- + H+ <=> CO2 + H2O (R10092, EC 4.2.1.1). Catalysed by carbonic anhydrase: J151_01609, J151_01732, J151_01756; carbonic anhydrase: J151_04257.
(S)-Ureidoglycine <=> Glycine. (S)-Ureidoglycine + Glyoxylate <=> Glycine + Oxalureate (R10908, EC 2.6.1.112). Catalysed by (S)-ureidoglycine---glyoxylate transaminase: J151_00419.
alpha-Maltose 1-phosphate <=> Amylose. alpha-Maltose 1-phosphate + Amylose(n) <=> Orthophosphate + Amylose(n+2) (R09994, EC 2.4.99.16). Catalysed by starch synthase (maltosyl-transferring): J151_00271.
Starch <=> Dextrin. Starch <=> Dextrin + Maltose (R02112, EC 3.2.1.1). Catalysed by alpha-amylase: J151_00923; maltose alpha-D-glucosyltransferase / alpha-amylase: J151_00272.
Maltodextrin <=> Maltose. Maltodextrin + H2O <=> Maltose (R11262, EC 3.2.1.1). Catalysed by alpha-amylase: J151_00923; maltose alpha-D-glucosyltransferase / alpha-amylase: J151_00272.
Maltose <=> D-Glucose. Maltose + H2O <=> 2 D-Glucose (R00028, EC 3.2.1.20). Catalysed by alpha-glucosidase: J151_02781, J151_02785, J151_03497.
Maltose <=> alpha,alpha-Trehalose (R01557, EC 5.4.99.16). Catalysed by maltose alpha-D-glucosyltransferase / alpha-amylase: J151_00272.
Maltose <=> D-Glucose. Amylose + n D-Glucose <=> n Maltose (R05196, EC 2.4.1.25). Catalysed by 4-alpha-glucanotransferase: J151_00551.
S-Adenosyl-L-homocysteine <=> S-Inosyl-L-homocysteine. S-Adenosyl-L-homocysteine + H2O <=> S-Inosyl-L-homocysteine + Ammonia (R00193, EC 3.5.4.28). Catalysed by 5-methylthioadenosine/S-adenosylhomocysteine deaminase: J151_02550.
7,8-Dihydrobiopterin <=> Biopterin. 7,8-Dihydrobiopterin + NADP+ <=> Biopterin + NADPH + H+ (R12644, EC 1.5.1.33). Catalysed by pteridine reductase: J151_00808.
Tetrahydrobiopterin <=> Biopterin. Tetrahydrobiopterin + 2 NADP+ <=> Biopterin + 2 NADPH + 2 H+ (R01812, EC 1.5.1.33). Catalysed by pteridine reductase: J151_00808.
Tetrahydrobiopterin <=> 4a-Hydroxytetrahydrobiopterin. L-Phenylalanine + Tetrahydrobiopterin + Oxygen <=> L-Tyrosine + 4a-Hydroxytetrahydrobiopterin (R07211, EC 1.14.16.1). Catalysed by phenylalanine-4-hydroxylase: J151_00290.
4a-Hydroxytetrahydrobiopterin <=> Dihydrobiopterin. 4a-Hydroxytetrahydrobiopterin <=> Dihydrobiopterin + H2O (R04734, EC 4.2.1.96). Catalysed by 4a-hydroxytetrahydrobiopterin dehydratase: J151_02276.
Tetrahydrobiopterin <=> 7,8-Dihydrobiopterin. Tetrahydrobiopterin + NADP+ <=> 7,8-Dihydrobiopterin + NADPH + H+ (R11765, EC 1.5.1.3, 1.5.1.33). Catalysed by dihydrofolate reductase: J151_00971; pteridine reductase: J151_00808.
Naringenin <=> Naringenin 7-O-beta-D-glucoside. Naringenin 7-O-beta-D-glucoside + H2O <=> Naringenin + beta-D-Glucose (R13081, EC 3.2.1.21). Catalysed by beta-glucosidase: J151_01595, J151_01949, J151_03262, J151_04048, J151_04414.
Tyramine <=> 4-Hydroxyphenylacetaldehyde. Tyramine + H2O + Oxygen <=> 4-Hydroxyphenylacetaldehyde + Ammonia + Hydrogen peroxide (R02382, EC 1.4.3.4). Catalysed by monoamine oxidase: J151_03610.
(S)-4-Hydroxymandelonitrile <=> Dhurrin. Dhurrin + H2O <=> (S)-4-Hydroxymandelonitrile + beta-D-Glucose (R10035, EC 3.2.1.21). Catalysed by beta-glucosidase: J151_01595, J151_01949, J151_03262, J151_04048, J151_04414.
N-Acylsphingosine <=> Glucosylceramide. Glucosylceramide + H2O <=> D-Glucose + N-Acylsphingosine (R01498, EC 3.2.1.45). Catalysed by glucosylceramidase: J151_01312.
Reduced FMN <=> FMN. Reduced FMN + NADP+ <=> FMN + NADPH + H+ (R05706, EC 1.5.1.38). Catalysed by FMN reductase: J151_00453, J151_00978.
Formaldehyde <=> S-(Hydroxymethyl)glutathione. Glutathione + Formaldehyde <=> S-(Hydroxymethyl)glutathione (R06982, EC 4.4.1.22). Catalysed by S-(hydroxymethyl)glutathione synthase: J151_00858.
S-(Hydroxymethyl)glutathione <=> S-Formylglutathione. S-(Hydroxymethyl)glutathione + NAD+ <=> S-Formylglutathione + NADH + H+ (R06983, EC 1.1.1.284). Catalysed by S-(hydroxymethyl)glutathione dehydrogenase / alcohol dehydrogenase: J151_00773, J151_00857.
S-Formylglutathione <=> Formate. S-Formylglutathione + H2O <=> Formate + Glutathione (R00527, EC 3.1.2.12). Catalysed by S-formylglutathione hydrolase: J151_00859.
(GalNAc)2 (GlcA)1 (S)2 <=> DWA-2. G12336 + H2O <=> DWA-2 + N-Acetylgalactosamine 4-sulfate (R07825, EC 3.2.1.35). Catalysed by hyaluronoglucosaminidase: J151_04107.
Molybdoenzyme molybdenum cofactor <=> Guanylyl molybdenum cofactor. Molybdoenzyme molybdenum cofactor + GTP <=> Guanylyl molybdenum cofactor + Diphosphate (R11581, EC 2.7.7.77). Catalysed by molybdenum cofactor guanylyltransferase: J151_02192.
Molybdoenzyme molybdenum cofactor <=> Cytidylyl molybdenum cofactor. Molybdoenzyme molybdenum cofactor + CTP <=> Cytidylyl molybdenum cofactor + Diphosphate (R11582, EC 2.7.7.76). Catalysed by molybdenum cofactor cytidylyltransferase: J151_03072.
Dopamine <=> 3,4-Dihydroxyphenylacetaldehyde. Dopamine + H2O + Oxygen <=> 3,4-Dihydroxyphenylacetaldehyde + Ammonia + Hydrogen peroxide (R04300, EC 1.4.3.4). Catalysed by monoamine oxidase: J151_03610.
3-Methoxytyramine <=> 3-Methoxy-4-hydroxyphenylacetaldehyde. 3-Methoxytyramine + H2O + Oxygen <=> 3-Methoxy-4-hydroxyphenylacetaldehyde + Hydrogen peroxide + Ammonia (R04890, EC 1.4.3.4). Catalysed by monoamine oxidase: J151_03610.
Propanoate <=> Propanoyl-CoA. ATP + Propanoate + CoA <=> AMP + Diphosphate + Propanoyl-CoA (R00925, EC 6.2.1.1). Catalysed by acetyl-CoA synthetase: J151_04359.
D-Tagatose 6-phosphate <=> D-Tagatose 1,6-bisphosphate. D-Tagatose 6-phosphate + ATP <=> D-Tagatose 1,6-bisphosphate + ADP (R03236, EC 2.7.1.11). Catalysed by ATP-dependent phosphofructokinase / diphosphate-dependent phosphofructokinase: J151_03622.
myo-Inositol 4-phosphate <=> myo-Inositol. myo-Inositol 4-phosphate + H2O <=> myo-Inositol + Orthophosphate (R01186, EC 3.1.3.25). Catalysed by myo-inositol-1(or 4)-monophosphatase: J151_02557.
N-Carbamoylputrescine <=> Putrescine. N-Carbamoylputrescine + H2O <=> Putrescine + CO2 + Ammonia (R01152, EC 3.5.1.53). Catalysed by N-carbamoylputrescine amidase: J151_02476.
4-Aminobutyraldehyde <=> 4-Aminobutanoate. 4-Aminobutyraldehyde + NADP+ + H2O <=> 4-Aminobutanoate + NADPH + H+ (R01986, EC 1.2.1.3). Catalysed by aldehyde dehydrogenase (NAD+): J151_01009, J151_04420.
4-Aminobutyraldehyde <=> 4-Aminobutanoate. 4-Aminobutyraldehyde + NAD+ + H2O <=> 4-Aminobutanoate + NADH + H+ (R02549, EC 1.2.1.3). Catalysed by aldehyde dehydrogenase (NAD+): J151_01009, J151_04420.
Putrescine <=> 4-Aminobutyraldehyde. Putrescine + Pyruvate <=> 4-Aminobutyraldehyde + L-Alanine (R08714, EC 2.6.1.113). Catalysed by putrescine---pyruvate transaminase: J151_02653.
L-Noradrenaline <=> 3,4-Dihydroxymandelaldehyde. L-Noradrenaline + H2O + Oxygen <=> 3,4-Dihydroxymandelaldehyde + Ammonia + Hydrogen peroxide (R02532, EC 1.4.3.4). Catalysed by monoamine oxidase: J151_03610.
3,4-Dihydroxymandelaldehyde <=> L-Adrenaline. L-Adrenaline + H2O + Oxygen <=> 3,4-Dihydroxymandelaldehyde + Methylamine + Hydrogen peroxide (R02919, EC 1.4.3.4). Catalysed by monoamine oxidase: J151_03610.
L-Metanephrine <=> 3-Methoxy-4-hydroxyphenylglycolaldehyde. L-Metanephrine + H2O + Oxygen <=> 3-Methoxy-4-hydroxyphenylglycolaldehyde + Hydrogen peroxide + Methylamine (R04894, EC 1.4.3.4). Catalysed by monoamine oxidase: J151_03610.
3,4-Dihydroxymandelaldehyde <=> 3,4-Dihydroxyphenylethyleneglycol. 3,4-Dihydroxyphenylethyleneglycol + NAD+ <=> 3,4-Dihydroxymandelaldehyde + NADH + H+ (R04880, EC 1.1.1.1). Catalysed by S-(hydroxymethyl)glutathione dehydrogenase / alcohol dehydrogenase: J151_00773, J151_00857; alcohol dehydrogenase, propanol-preferring: J151_03008.
L-Normetanephrine <=> 3-Methoxy-4-hydroxyphenylglycolaldehyde. L-Normetanephrine + H2O + Oxygen <=> 3-Methoxy-4-hydroxyphenylglycolaldehyde + Ammonia + Hydrogen peroxide (R04893, EC 1.4.3.4). Catalysed by monoamine oxidase: J151_03610.
Creatinine <=> N-Methylhydantoin. Creatinine + H2O <=> N-Methylhydantoin + Ammonia (R02922, EC 3.5.4.21). Catalysed by cytosine/creatinine deaminase: J151_00760.
L-Glutamate 5-semialdehyde <=> L-Glutamate. L-Glutamate 5-semialdehyde + NAD+ + H2O <=> L-Glutamate + NADH + H+ (R00245, EC 1.2.1.88). Catalysed by RHH-type transcriptional regulator, proline utilization regulon repressor / proline dehydrogenase / delta 1-pyrroline-5-carboxylate dehydrogenase: J151_04068.
3'-Phosphoadenylyl sulfate <=> Adenylyl sulfate. 3'-Phosphoadenylyl sulfate + H2O <=> Adenylyl sulfate + Orthophosphate (R00508, EC 3.1.3.7). Catalysed by 3'(2'), 5'-bisphosphate nucleotidase: J151_03252.
Parapyruvate <=> Pyruvate. Parapyruvate <=> 2 Pyruvate (R00008, EC 4.1.3.17). Catalysed by 4-hydroxy-4-methyl-2-oxoglutarate aldolase: J151_04333.
D-Galactose <=> D-Galactono-1,4-lactone. D-Galactose + NAD+ <=> D-Galactono-1,4-lactone + NADH + H+ (R01094, EC 1.1.1.48). Catalysed by D-galactose 1-dehydrogenase: J151_00922.
D-Galactose <=> D-Galactono-1,4-lactone. D-Galactose + NADP+ <=> D-Galactono-1,4-lactone + NADPH + H+ (R01097, EC 1.1.1.48). Catalysed by D-galactose 1-dehydrogenase: J151_00922.
UDP-L-arabinose <=> UDP-L-arabinofuranose (R09009, EC 5.4.99.9). Catalysed by UDP-galactopyranose mutase: J151_03922.
Arabinan <=> L-Arabinose. Arabinan + H2O <=> Arabinan + L-Arabinose (R01762, EC 3.2.1.55). Catalysed by alpha-L-arabinofuranosidase: J151_01428.
Lactose <=> alpha-D-Glucose + D-Galactose. Lactose + H2O <=> alpha-D-Glucose + D-Galactose (R01678, EC 3.2.1.23). Catalysed by beta-galactosidase: J151_00829, J151_01452, J151_04431.
sn-Glycerol 3-phosphate <=> Glycerone phosphate. sn-Glycerol 3-phosphate + NAD+ <=> Glycerone phosphate + NADH + H+ (R00842, EC 1.1.1.94). Catalysed by glycerol-3-phosphate dehydrogenase (NAD(P)+): J151_00339.
sn-Glycerol 3-phosphate <=> Glycerone phosphate. sn-Glycerol 3-phosphate + NADP+ <=> Glycerone phosphate + NADPH + H+ (R00844, EC 1.1.1.94). Catalysed by glycerol-3-phosphate dehydrogenase (NAD(P)+): J151_00339.
sn-Glycerol 3-phosphate <=> Glycerol. ATP + Glycerol <=> ADP + sn-Glycerol 3-phosphate (R00847, EC 2.7.1.30). Catalysed by glycerol kinase: J151_00480.
sn-Glycerol 3-phosphate <=> Glycerone phosphate. sn-Glycerol 3-phosphate + FAD <=> Glycerone phosphate + FADH2 (R00848, EC 1.1.5.3). Catalysed by glycerol-3-phosphate dehydrogenase: J151_00482.
1,2-Diacyl-sn-glycerol <=> Phosphatidate. ATP + 1,2-Diacyl-sn-glycerol <=> ADP + Phosphatidate (R02240, EC 2.7.1.107). Catalysed by diacylglycerol kinase (ATP): J151_00964.
N-Acetyl-D-glucosamine 6-phosphate <=> D-Glucosamine 6-phosphate. N-Acetyl-D-glucosamine 6-phosphate + H2O <=> D-Glucosamine 6-phosphate + Acetate (R02059, EC 3.5.1.25). Catalysed by N-acetylglucosamine-6-phosphate deacetylase: J151_00837.
3-(Methylthio)propanoate <=> 1,2-Dihydroxy-5-(methylthio)pent-1-en-3-one. 1,2-Dihydroxy-5-(methylthio)pent-1-en-3-one + Oxygen <=> 3-(Methylthio)propanoate + Formate + CO (R07363, EC 1.13.11.53). Catalysed by 1,2-dihydroxy-3-keto-5-methylthiopentene dioxygenase: J151_01995.
Phytic acid <=> D-myo-Inositol 1,2,4,5,6-pentakisphosphate. Phytic acid + H2O <=> D-myo-Inositol 1,2,4,5,6-pentakisphosphate + Orthophosphate (R03371, EC 3.1.3.8). Catalysed by 3-phytase: J151_02696.
Phytic acid <=> Inositol 1,2,3,5,6-pentakisphosphate. Phytic acid + H2O <=> Inositol 1,2,3,5,6-pentakisphosphate + Orthophosphate (R03372, EC 3.1.3.26). Catalysed by 4-phytase / acid phosphatase: J151_00678, J151_00938, J151_04311.
Globotriaosylceramide <=> Globoside. H2O + Globoside <=> N-Acetyl-D-galactosamine + Globotriaosylceramide (R05963, EC 3.2.1.52). Catalysed by hexosaminidase: J151_03260.
GM3 <=> GM2. GM2 + H2O <=> GM3 + N-Acetyl-D-galactosamine (R06004, EC 3.2.1.52). Catalysed by hexosaminidase: J151_03260.
Pectate <=> D-Galacturonate. Pectate + H2O <=> D-Galacturonate + Pectate (R01982, EC 3.2.1.15). Catalysed by polygalacturonase: J151_00782, J151_02546.
Pectate <=> 4-(4-Deoxy-alpha-D-gluc-4-enuronosyl)-D-galacturonate. Pectate <=> 4-(4-Deoxy-alpha-D-gluc-4-enuronosyl)-D-galacturonate + Pectate (R02361, EC 4.2.2.2). Catalysed by pectate lyase: J151_02544, J151_03171, J151_03747.
5-Dehydro-4-deoxy-D-glucuronate <=> (4S)-4,6-Dihydroxy-2,5-dioxohexanoate (R04383, EC 5.3.1.17). Catalysed by 4-deoxy-L-threo-5-hexosulose-uronate ketol-isomerase: J151_00284.
Ethanolamine <=> Acetaldehyde. Ethanolamine <=> Acetaldehyde + Ammonia (R00749, EC 4.3.1.7). Catalysed by ethanolamine ammonia-lyase large subunit: J151_02536; ethanolamine ammonia-lyase small subunit: J151_02537.
CDP-diacylglycerol <=> Phosphatidylglycerophosphate. CDP-diacylglycerol + sn-Glycerol 3-phosphate <=> CMP + Phosphatidylglycerophosphate (R01801, EC 2.7.8.5). Catalysed by CDP-diacylglycerol---glycerol-3-phosphate 3-phosphatidyltransferase: J151_02253.
Cardiolipin <=> Phosphatidylglycerol. 2 Phosphatidylglycerol <=> Cardiolipin + Glycerol (R07390, EC 2.7.8.-). Catalysed by cardiolipin synthase A/B: J151_00127, J151_04331, J151_04493.
Cardiolipin <=> Phosphatidylglycerol. Phosphatidylglycerol + Phosphatidylethanolamine <=> Cardiolipin + Ethanolamine (R11062, EC 2.7.8.-). Catalysed by cardiolipin synthase C: J151_03054.
D-Glucose 6-phosphate <=> D-Glucose. ATP + D-Glucose <=> ADP + D-Glucose 6-phosphate (R00299, EC 2.7.1.2). Catalysed by glucokinase: J151_02229, J151_03256, J151_03302.
D-Glucose 6-phosphate <=> D-Fructose 6-phosphate (R00771, EC 5.3.1.9). Catalysed by glucose-6-phosphate isomerase: J151_01945.
Lactosylceramide <=> Glucosylceramide. Lactosylceramide + H2O <=> Glucosylceramide + D-Galactose (R03355, EC 3.2.1.23). Catalysed by beta-galactosidase: J151_00829, J151_01452, J151_04431.
Lactosylceramide sulfate <=> Gangliotriaosylceramide-II3 sulfate. Gangliotriaosylceramide-II3 sulfate + H2O <=> Lactosylceramide sulfate + N-Acetyl-D-galactosamine (R12963, EC 3.2.1.52). Catalysed by hexosaminidase: J151_03260.
Glutathione <=> Cys-Gly. Glutathione + H2O <=> Cys-Gly + L-Glutamate (R00494, EC 3.4.19.13). Catalysed by gamma-glutamyltranspeptidase / glutathione hydrolase: J151_02700, J151_03636.
Cys-Gly <=> Glycine + L-Cysteine. Cys-Gly + H2O <=> L-Cysteine + Glycine (R00899, EC 3.4.11.1). Catalysed by leucyl aminopeptidase: J151_04165.
Glutathione <=> (5-L-Glutamyl)-L-amino acid. Glutathione + L-Amino acid <=> Cys-Gly + (5-L-Glutamyl)-L-amino acid (R01262, EC 2.3.2.2). Catalysed by gamma-glutamyltranspeptidase / glutathione hydrolase: J151_02700, J151_03636.
Glutathione <=> R-S-Glutathione. RX + Glutathione <=> Halide + R-S-Glutathione (R03522, EC 2.5.1.18). Catalysed by glutathione S-transferase: J151_01021, J151_01134, J151_01441, J151_01608, J151_01621, J151_02394, J151_02566, J151_02636, J151_03387, J151_03997, J151_04536.
R-S-Glutathione <=> R-S-Cysteinylglycine. R-S-Glutathione + H2O <=> R-S-Cysteinylglycine + L-Glutamate (R03916, EC 2.3.2.2). Catalysed by gamma-glutamyltranspeptidase / glutathione hydrolase: J151_02700, J151_03636.
R-S-Cysteinylglycine <=> S-Substituted L-cysteine. R-S-Cysteinylglycine + H2O <=> S-Substituted L-cysteine + Glycine (R04951, EC 3.4.11.1). Catalysed by leucyl aminopeptidase: J151_04165.
